One subsystem of 1899017.0 (lanl/friendlyNets), a genome-scale metabolic model of Candidatus Melainabacteria bacterium MEL.A1: 3 reactions and 3 genes.
The model file names no subsystems; reactions are grouped by the subsystem or pathway that their identifiers have in BiGG, VMH, KEGG or MetaCyc, so a group may be only a fragment of its pathway.

1. pyridoxine 5'-phosphate synthase, EC 2.6.99.2
   1-deoxy-D-xylulose5-phosphate + 3-Amino-2-oxopropyl phosphate -> Pyridoxine phosphate + 2 H2O + Phosphate + H+  (cytosol)
   Genes: AOR39220.1

2. NAD-dependent threonine 4-phosphate dehydrogenase, EC 1.1.1.262
   4-(Phosphonooxy)-threonine + NAD <-> 2-Amino-3-oxo-4-phosphonooxybutyrate + NADH + H+  (cytosol)
   Genes: AOR38200.1

3. O-Phospho-4-hydroxy-L-threonine phospho-lyase (adding water), EC 4.2.3.1
   H2O + 4-(Phosphonooxy)-threonine -> 4-Hydroxy-L-threonine + Phosphate  (cytosol)
   Genes: AOR38630.1

Genes: AOR39220.1, AOR38200.1, AOR38630.1

Subsystem: Vitamin B6 metabolism